1018_or_mb1_mdr_rdr_dp_mb2_lib_bz_fix (JorgeAEP/JorgeEspejel_MasterThesis): Murein Biosynthesis
Organism: an organism or community that the file does not name
12 reactions and 12 genes.
The model file names no subsystems; reactions are grouped by the subsystem or pathway that their identifiers have in BiGG, VMH, KEGG or MetaCyc, so a group may be only a fragment of its pathway.

- H2O + Two linked disacharide pentapeptide and tripeptide murein units (uncrosslinked, middle of chain) → D-Alanine + Two linked disacharide tetrapeptide and tripeptide murein units (uncrosslinked, middle of chain) in the periplasm. Murein D,D-carboxypeptidase (murein5p3p) (periplasm) (EC 3.4.16.4), encoded by ALHEKM_03941 or ALHEKM_06107 or ALHEKM_06972. MetaNetX MNXR143209.
- H2O + Two linked disacharide tetrapeptide and tripeptide murein units (uncrosslinked, middle of chain) → D-Alanine + Two linked disacharide tripeptide murein units (uncrosslinked, middle of chain) in the periplasm. Murein L,D-carboxypeptidase (murein4p3p) (periplasm) (EC 3.4.17.13), no gene assigned. MetaNetX MNXR143240.
- 2 Undecaprenyl-diphospho-N-acetylmuramoyl-(N-acetylglucosamine)-L-ala-D-glu-meso-2,6-diaminopimeloyl-D-ala-D-ala [cytosol] → 2 H+ [cytosol] + Two linked disacharide pentapeptide murein units (uncrosslinked, middle of chain) [periplasm] + 2 Undecaprenyl diphosphate [cytosol]. Murein polymerizing transglycosylase, encoded by ALHEKM_02080 or ALHEKM_02211 or ALHEKM_05048 or ALHEKM_06559 or (ALHEKM_02080 and ALHEKM_02211) or (ALHEKM_02211 and ALHEKM_05048) or (ALHEKM_02211 and ALHEKM_05481) or (ALHEKM_02211 and ALHEKM_05495) or (ALHEKM_02211 and ALHEKM_06559) or (ALHEKM_02080 and ALHEKM_02211 and ALHEKM_05495) or (ALHEKM_02211 and ALHEKM_05481 and ALHEKM_05495) or (ALHEKM_02211 and ALHEKM_05495 and ALHEKM_06559). MetaNetX MNXR143249.
- Two linked disacharide pentapeptide murein units (uncrosslinked, middle of chain) → D-Alanine + Two disacharide linked murein units, pentapeptide crosslinked tetrapeptide (A2pm->D-ala) (middle of chain) in the periplasm. Murein crosslinking transpeptidase 1A:(A2pm->D-ala) (periplasm), encoded by ALHEKM_05048 or ALHEKM_05500 or ALHEKM_06559 or ALHEKM_06938 or (ALHEKM_05500 and ALHEKM_06938) or (ALHEKM_05500 and ALHEKM_06559 and ALHEKM_06938). MetaNetX MNXR101426.
- H2O + Two disacharide linked murein units, pentapeptide crosslinked tetrapeptide (A2pm->D-ala) (middle of chain) → D-Alanine + Two disacharide linked murein units, tetrapeptide corsslinked tetrapeptide (A2pm->D-ala) (middle of chain) in the periplasm. Murein D,D-carboxypeptidase (murein5px4p) (periplasm) (EC 3.4.16.4), encoded by ALHEKM_03941 or ALHEKM_06107 or ALHEKM_06972. MetaNetX MNXR143206.
- H2O + Two disacharide linked murein units, pentapeptide crosslinked tetrapeptide (A2pm->D-ala) (middle of chain) → D-Alanyl-D-alanine + Two disacharide linked murein units, tripeptide crosslinked tetrapeptide (A2pm->D-ala) (middle of chain) in the periplasm. Murein L,D-carboxypeptidase (murein5px4p) (periplasm) (EC 3.4.17.13), no gene assigned. MetaNetX MNXR143237.
- Two linked disacharide pentapeptide murein units (uncrosslinked, middle of chain) → D-Alanyl-D-alanine + Two disacharide linked murein units, pentapeptide corsslinked tripeptide (A2pm->A2pm) (middle of chain) in the periplasm. Murein crosslinking transpeptidase 1B:(A2pm->A2pm) (periplasm), encoded by ALHEKM_05048 or ALHEKM_06559. MetaNetX MNXR143204.
- H2O + Two linked disacharide pentapeptide murein units (uncrosslinked, middle of chain) → D-Alanine + Two linked disacharide pentapeptide and tetrapeptide murein units (uncrosslinked, middle of chain) in the periplasm. Murein D,D-carboxypeptidase (murein5p5p) (periplasm) (EC 3.4.16.4), encoded by ALHEKM_03941 or ALHEKM_06107 or ALHEKM_06972. MetaNetX MNXR101431.
- H2O + Two linked disacharide pentapeptide and tetrapeptide murein units (uncrosslinked, middle of chain) → D-Alanine + Two linked disacharide tetrapeptide murein units (uncrosslinked, middle of chain) in the periplasm. Murein D,D-carboxypeptidase (murein5p4p) (periplasm) (EC 3.4.16.4), encoded by ALHEKM_03941 or ALHEKM_06107 or ALHEKM_06972. MetaNetX MNXR143208.
- Two linked disacharide pentapeptide murein units (uncrosslinked, middle of chain) [periplasm] + Undecaprenyl-diphospho-N-acetylmuramoyl-(N-acetylglucosamine)-L-ala-D-glu-meso-2,6-diaminopimeloyl-D-ala-D-ala [cytosol] → H+ [cytosol] + Three linked disacharide pentapeptide murein units (uncrosslinked, middle of chain) [periplasm] + Undecaprenyl diphosphate [cytosol]. Murein polymerizing transglycosylase 2 (three linked units), encoded by ALHEKM_02080 or ALHEKM_02211 or ALHEKM_05048 or ALHEKM_06554 or ALHEKM_06559 or (ALHEKM_02080 and ALHEKM_02211) or (ALHEKM_02211 and ALHEKM_05048) or (ALHEKM_02211 and ALHEKM_05481) or (ALHEKM_02211 and ALHEKM_05495) or (ALHEKM_02211 and ALHEKM_06559) or (ALHEKM_02080 and ALHEKM_02211 and ALHEKM_05495) or (ALHEKM_02211 and ALHEKM_05481 and ALHEKM_05495) or (ALHEKM_02211 and ALHEKM_05495 and ALHEKM_06559). MetaNetX MNXR143250.
- Three linked disacharide pentapeptide murein units (uncrosslinked, middle of chain) → 2 D-Alanine + Three disacharide linked murein units (pentapeptide crosslinked tetrapeptide (A2pm->D-ala) tetrapeptide corsslinked tetrapeptide (A2pm->D-ala)) (middle of chain) in the periplasm. Murein crosslinking transpeptidase 1A:(A2pm->D-ala) (periplasm), encoded by ALHEKM_05048 or ALHEKM_05500 or ALHEKM_06559 or ALHEKM_06938 or (ALHEKM_05500 and ALHEKM_06938) or (ALHEKM_05500 and ALHEKM_06559 and ALHEKM_06938). MetaNetX MNXR143205.
- H2O + Three disacharide linked murein units (pentapeptide crosslinked tetrapeptide (A2pm->D-ala) tetrapeptide corsslinked tetrapeptide (A2pm->D-ala)) (middle of chain) → D-Alanine + Three disacharide linked murein units (tetrapeptide crosslinked tetrapeptide (A2pm->D-ala) & tetrapeptide corsslinked tetrapeptide (A2pm->D-ala)) (middle of chain) in the periplasm. Murein D,D-carboxypeptidase (murein5px4px4p) (periplasm) (EC 3.4.16.4), encoded by ALHEKM_03941 or ALHEKM_06107 or ALHEKM_06972. MetaNetX MNXR143207.